One subsystem of MGYG000318321.gff (ParkinsonLab/ChickenGIT_modeling), a genome-scale metabolic model of an organism or community that the file does not name: 20 reactions and 21 genes.

1. L-Tyrosine:tRNA(Tyr) ligase (AMP-forming), EC 6.1.1.1
   ATP + L-Tyrosine + tRNA(Tyr) <-> H+ + AMP + PPi + L-Tyrosyl-tRNA(Tyr)  (cytosol)
   Genes: MGYG000318321_23_3301_2102
   KEGG R02918; MetaNetX MNXR105001

2. L-Alanine:tRNA(Ala) ligase (AMP-forming), EC 6.1.1.7
   ATP + L-Alanine + tRNA(Ala) <-> H+ + AMP + PPi + L-Alanyl-tRNA  (cytosol)
   Genes: MGYG000318321_13_12491_10728
   KEGG R03038; MetaNetX MNXR107903

3. L-Arginine:tRNA(Arg) ligase (AMP-forming), EC 6.1.1.19
   ATP + L-Arginine + tRNA(Arg) <-> H+ + AMP + PPi + L-Arginyl-tRNA  (cytosol)
   Genes: MGYG000318321_6_67215_65533
   KEGG R03646; MetaNetX MNXR95950

4. L-Asparagine:tRNA(Asn) ligase (AMP-forming), EC 6.1.1.22
   ATP + L-Asparagine + tRNA(Asn) <-> H+ + AMP + PPi + Asn-tRNA(Asn)  (cytosol)
   Genes: MGYG000318321_1_50871_49483
   KEGG R03648; MetaNetX MNXR96064

5. L-Cysteine:tRNA(Cys) ligase (AMP-forming), EC 6.1.1.16
   ATP + L-Cysteine + tRNA(Cys) <-> H+ + AMP + PPi + L-Cysteinyl-tRNA(Cys)  (cytosol)
   Genes: MGYG000318321_27_1511_114
   KEGG R03650; MetaNetX MNXR97018

6. L-Glutamine:tRNA(Gln) ligase (AMP-forming), EC 6.1.1.18
   ATP + L-Glutamine + tRNA(Gln) <-> H+ + AMP + PPi + Gln-tRNA(Gln)  (cytosol)
   Genes: MGYG000318321_3_7580_9196
   KEGG R03652; MetaNetX MNXR100257

7. Glycine:tRNA(Gly) ligase (AMP-forming), EC 6.1.1.14
   ATP + Glycine + tRNA(Gly) -> H+ + AMP + PPi + Glycyl-tRNA(Gly)  (cytosol)
   Genes: MGYG000318321_1_192618_193970
   KEGG R03654; MetaNetX MNXR100365

8. L-Histidine:tRNA(His) ligase (AMP-forming), EC 6.1.1.21
   ATP + L-Histidine + tRNA(His) <-> H+ + AMP + PPi + L-Histidyl-tRNA(His)  (cytosol)
   Genes: MGYG000318321_1_125021_123777
   KEGG R03655; MetaNetX MNXR100643

9. L-Isoleucine:tRNA(Ile) ligase (AMP-forming), EC 6.1.1.5
   ATP + L-Isoleucine + tRNA(Ile) -> H+ + AMP + PPi + L-Isoleucyl-tRNA(Ile)  (cytosol)
   Genes: MGYG000318321_1_56613_54004 or MGYG000318321_35_2848_5787
   KEGG R03656; MetaNetX MNXR100820

10. L-Leucine:tRNA(Leu) ligase (AMP-forming), EC 6.1.1.4
   ATP + L-Leucine + tRNA(Leu) <-> H+ + AMP + PPi + L-Leucyl-tRNA  (cytosol)
   Genes: MGYG000318321_25_5281_7647
   KEGG R03657; MetaNetX MNXR101053

11. L-Methionine:tRNAMet ligase (AMP-forming), EC 6.1.1.10
   ATP + L-Methionine + tRNA(Met) <-> H+ + AMP + PPi + L-Methionyl-tRNA  (cytosol)
   Genes: MGYG000318321_6_5854_3899
   KEGG R03659; MetaNetX MNXR101488

12. L-Phenylalanine:tRNA(Ala) ligase (AMP-forming), EC 6.1.1.20
   ATP + L-Phenylalanine + tRNA(Phe) <-> H+ + AMP + PPi + L-Phenylalanyl-tRNA(Phe)  (cytosol)
   Genes: MGYG000318321_15_4222_5181 and MGYG000318321_15_5196_7592
   KEGG R03660; MetaNetX MNXR102634

13. L-Proline:tRNA(Pro) ligase (AMP-forming), EC 6.1.1.15
   ATP + L-Proline + tRNA(Pro) <-> 2 H+ + AMP + PPi + L-Prolyl-tRNA(Pro)  (cytosol)
   Genes: MGYG000318321_3_101119_102816
   KEGG R03661; MetaNetX MNXR103208

14. L-Serine:tRNA(Ser) ligase (AMP-forming), EC 6.1.1.11
   ATP + L-Serine + tRNA(Ser) <-> 2 H+ + AMP + PPi + L-Seryl-tRNA(Ser)  (cytosol)
   Genes: MGYG000318321_25_7661_8917
   KEGG R03662; MetaNetX MNXR104350

15. L-Threonine:tRNA(Thr) ligase (AMP-forming), EC 6.1.1.3
   ATP + L-Threonine + tRNA(Thr) <-> 2 H+ + AMP + PPi + L-Threonyl-tRNA(Thr)  (cytosol)
   Genes: MGYG000318321_20_32766_30841
   KEGG R03663; MetaNetX MNXR104848

16. L-Tryptophan -tRNA(Trp) ligase (AMP-forming), EC 6.1.1.2
   ATP + L-Tryptophan + tRNA(Trp) -> H+ + AMP + PPi + L-Tryptophanyl-tRNA(Trp)  (cytosol)
   Genes: MGYG000318321_29_13108_14100
   KEGG R03664; MetaNetX MNXR104948

17. L-Valine:tRNAVal ligase (AMP-forming), EC 6.1.1.9
   ATP + L-Valine + tRNA(Val) <-> H+ + AMP + PPi + L-Valyl-tRNA(Val)  (cytosol)
   Genes: MGYG000318321_1_56613_54004 or MGYG000318321_35_2848_5787
   KEGG R03665; MetaNetX MNXR105186

18. L-Aspartate:tRNA(Asp) ligase (AMP-forming), EC 6.1.1.23
   ATP + L-Aspartate + tRNA(Asp) <-> H+ + AMP + PPi + L-Aspartyl-tRNA(Asp)  (cytosol)
   Genes: MGYG000318321_1_123775_122003
   KEGG R05577; MetaNetX MNXR96101

19. L-Glutamate:tRNA(Glu) ligase (AMP-forming), EC 6.1.1.17
   ATP + L-Glutamate + tRNA-Glu -> H+ + AMP + PPi + L-Glutamyl-tRNA-Glu  (cytosol)
   Genes: MGYG000318321_19_10931_9504
   KEGG R05578; MetaNetX MNXR100295

20. Lysyl-tRNA synthetase, EC 6.1.1.6
   ATP + L-Lysine + tRNA(Lys) <-> H+ + AMP + PPi + L-Lysine-tRNA (Lys)  (cytosol)
   Genes: MGYG000318321_2_85406_86851
   KEGG R03658; MetaNetX MNXR101264

Genes: MGYG000318321_23_3301_2102, MGYG000318321_13_12491_10728, MGYG000318321_6_67215_65533, MGYG000318321_1_50871_49483, MGYG000318321_27_1511_114, MGYG000318321_3_7580_9196, MGYG000318321_1_192618_193970, MGYG000318321_1_125021_123777, MGYG000318321_1_56613_54004, MGYG000318321_35_2848_5787, MGYG000318321_25_5281_7647, MGYG000318321_6_5854_3899, MGYG000318321_15_4222_5181, MGYG000318321_15_5196_7592, MGYG000318321_3_101119_102816, MGYG000318321_25_7661_8917, MGYG000318321_20_32766_30841, MGYG000318321_29_13108_14100, MGYG000318321_1_123775_122003, MGYG000318321_19_10931_9504, MGYG000318321_2_85406_86851

Subsystem: tRNA charging